One subsystem of AGORA2 Sarcina nov ERR2221229, a genome-scale metabolic model of Sarcina nov ERR2221229, version 2.01: 13 reactions.

1. Chorismate pyruvate lyase, EC 4.1.3.40
   chorismate -> 4-hydroxybenzoate + Pyruvate  (cytosol)

2. Hydroxybenzoate octaprenyltransferase, EC 2.5.1.39
   4-hydroxybenzoate + all-trans-Octaprenyl diphosphate -> 3-Octaprenyl-4-hydroxybenzoate + Diphosphate  (cytosol)

3. Octaprenyl-hydroxybenzoate decarboxylase, EC 4.1.1.-
   3-Octaprenyl-4-hydroxybenzoate + proton -> 2-Octaprenylphenol + Carbon dioxide  (cytosol)

4. 2-Octaprenylphenol hydroxylase (anaerobic)
   2-Octaprenylphenol + 2 ATP + 3 Water + Nicotinamide adenine dinucleotide -> 2-Octaprenyl-6-hydroxyphenol + 2 ADP + 3 proton + Nicotinamide adenine dinucleotide - reduced + 2 hydrogenphosphate  (cytosol)

5. 2-octaprenyl-6-hydroxyphenol methylase, EC 2.1.1.222, 2.1.1.64
   2-Octaprenyl-6-hydroxyphenol + S-Adenosyl-L-methionine -> 2-Octaprenyl-6-methoxyphenol + S-Adenosyl-L-homocysteine + proton  (cytosol)

6. 2-octaprenyl-6-methoxyphenol hydroxylase (anaerobic), EC 1.14.13.-
   2-Octaprenyl-6-methoxyphenol + 2 ATP + 3 Water + Nicotinamide adenine dinucleotide -> 2-Octaprenyl-6-methoxy-1,4-benzoquinol + 2 ADP + 3 proton + Nicotinamide adenine dinucleotide - reduced + 2 hydrogenphosphate  (cytosol)

7. 2-Octaprenyl-6-methoxy-benzoquinol methylase, EC 2.1.1.201
   2-Octaprenyl-6-methoxy-1,4-benzoquinol + S-Adenosyl-L-methionine -> 2-Octaprenyl-3-methyl-6-methoxy- 1,4-benzoquinol + S-Adenosyl-L-homocysteine + proton  (cytosol)

8. 2-Octaprenyl-3-methyl-6-methoxy-1,4-benzoquinol hydroxylase (anaerobic), EC 1.14.13.-
   2-Octaprenyl-3-methyl-6-methoxy- 1,4-benzoquinol + 2 ATP + 3 Water + Nicotinamide adenine dinucleotide -> 2-Octaprenyl-3-methyl-5-hydroxy-6-methoxy-1,4-benzoquinol + 2 ADP + 3 proton + Nicotinamide adenine dinucleotide - reduced + 2 hydrogenphosphate  (cytosol)

9. 3-Dimethylubiquinonol 3-methyltransferase, EC 2.1.1.64
   2-Octaprenyl-3-methyl-5-hydroxy-6-methoxy-1,4-benzoquinol + S-Adenosyl-L-methionine -> S-Adenosyl-L-homocysteine + proton + Ubiquinol-8  (cytosol)

10. S-adenosylmethione:2-demthylmenaquinone methyltransferase (menaquinone 7), reversed, EC 2.1.1.163
   S-Adenosyl-L-homocysteine + proton + Menaquinone 7 -> 2-Demethylmenaquinone 7 + S-Adenosyl-L-methionine  (cytosol)

11. 1,4-dihydroxy-2-naphthoate polyprenyltransferase, EC 2.5.1.74
   2-Demethylmenaquinone 7 + Carbon dioxide + Nicotinamide adenine dinucleotide - reduced + Diphosphate -> 1,4-Dihydroxy-2-naphthoate + all-trans-Heptaprenyl diphosphate + Nicotinamide adenine dinucleotide  (cytosol)

12. 1,4-dihydroxy-2-naphthoate octaprenyltransferase, EC 2.5.1.74
   1,4-Dihydroxy-2-naphthoate + proton + all-trans-Octaprenyl diphosphate -> 2-Demethylmenaquinol 8 + Carbon dioxide + Diphosphate  (cytosol)

13. S-adenosylmethione:2-demthylmenaquinole methyltransferase (menaquinone 8), EC 2.1.1.163
   2-Demethylmenaquinol 8 + S-Adenosyl-L-methionine -> S-Adenosyl-L-homocysteine + proton + Menaquinol 8  (cytosol)

Subsystem: Ubiquinone and other terpenoid-quinone biosynthesis